CMP-8-amino-3,8-dideoxy-D-manno-octulosonate biosynthesis in Turicimonas muris
Subsystem of YL45 (AGStecher/OMM12-Resource), a genome-scale metabolic model of Turicimonas muris. It holds 3 reactions and 2 genes.

reaction | equation | compartment | EC | gene rule | PMID
D-arabinose-5-phosphate aldose-ketose-isomerase | D-Arabinose5-phosphate <-> D-Ribulose5-phosphate | cytosol | 5.3.1.13 | QQQ97681_1 | -
phosphoenolpyruvate:D-arabinose-5-phosphate C-(1-carboxyvinyl)transferase (phosphate-hydrolysing, 2-carboxy-2-oxoethyl-forming) | H2O + Phosphoenolpyruvate + D-Arabinose5-phosphate -> Phosphate + 3-Deoxy-D-manno-octulosonate8-phosphate | cytosol | 2.5.1.55, 4.1.2.16 | QQQ96705_1 | -
3-Deoxy-D-manno-octulosonate-8-phosphate 8-phosphohydrolase | H2O + 3-Deoxy-D-manno-octulosonate8-phosphate -> Phosphate + KDO | cytosol | 3.1.3.45 | - | -